Propanoate metabolism in Prevotella denticola DSM20614
Subsystem of AGORA 1.03 Prevotella denticola DSM20614, a genome-scale metabolic model of Prevotella denticola DSM20614. It holds 8 reactions and 10 genes.

- acetoacetate + ATP + CoA → Acetoacetyl-CoA + AMP + Diphosphate in the cytosol. Acetoacetyl Coenzyme A:Acetate Coa-Transferase (EC 6.2.1.16), encoded by unknown gene and (g.207238.CDS.1635 or g.207238.CDS.2711 or g.207238.CDS.2365 or g.207238.CDS.1536).
- (Z)-but-2-ene-1,2,3-tricarboxylate + H2O ⇌ (2S,3R)-3-hydroxybutane-1,2,3-tricarboxylate in the cytosol. 2-Methylisocitrate Dehydratase (EC 4.2.1.99), encoded by g.207238.CDS.1232.
- CoA + 3-oxopropanoate + NADP+ ⇌ H+ + Malonyl-CoA + NADPH in the cytosol. 3-Oxopropanoate:NADP+ oxidoreductase (decarboxylating, CoA-acetylating), encoded by g.207238.CDS.2211.
- Malonyl-CoA + pyruvate ⇌ Acetyl-CoA + Oxaloacetate in the cytosol. Malonyl CoA pyruvate carboxytransferase, encoded by g.207238.CDS.1728.
- (S)-methylmalonyl-CoA(5-) + pyruvate ⇌ Oxaloacetate + Propanoyl-CoA in the cytosol. S 2 Methyl 3 oxopropanoyl CoA pyruvate carboxyltransferase, encoded by g.207238.CDS.1728.
- phosphate + Propanoyl-CoA → CoA + Propanoyl phosphate in the cytosol. Phosphate acetyltransferase (EC 2.3.1.222, 2.3.1.8), encoded by g.207238.CDS.1606.
- ADP + Propanoyl phosphate ⇌ ATP + propionate in the cytosol. Propionate kinase (EC 2.7.2.15), encoded by g.207238.CDS.1461.
- 2-Oxobutanoate + CoA → Formate + Propanoyl-CoA in the cytosol. 2-Oxobutanoate formate lyase (EC 2.3.1, 2.3.1.54), encoded by g.207238.CDS.818.